One subsystem of AGORA2 Pseudomonas aeruginosa B136 33, a genome-scale metabolic model of Pseudomonas aeruginosa B136 33, version 2.01: 3 reactions and 3 genes.
Reactions are grouped by the subsystem they have in other AGORA2 strains.

1. 2-Isopentenyl-diphosphate:ATP delta2-isopentenyltransferase
   ATP + Dimethylallyl diphosphate + proton <-> Isopentenyladenosine-5-triphosphate + Diphosphate  (cytoplasm)
   Genes: WP_003095197.1 or G655_RS25145

2. O-Acetyl-L-serine acetate-lyase (adding N6-substituted adenine)
   O-Acetyl-L-serine + trans-Zeatin <-> Acetate + proton + Lupinate  (cytoplasm)
   Genes: WP_015502710.1

3. 2-Isopentenyl-diphosphate:ADP delta2-isopentenyltransferase
   ADP + Dimethylallyl diphosphate + proton <-> Isopnetenyladenosine-5-diphosphate + Diphosphate  (cytoplasm)
   Genes: WP_003095197.1 or G655_RS25145

Subsystem: Zeatin biosynthesis